One subsystem of 1261060.4 (emmamglass/Gardnerella_Pangenome), a genome-scale metabolic model of Gardnerella vaginalis JCP7672: 5 reactions and 6 genes.
The model file names no subsystems; reactions are grouped by the subsystem or pathway that their identifiers have in BiGG, VMH, KEGG or MetaCyc, so a group may be only a fragment of its pathway.
Identifiers like gvh:HMPREF9231_0845 are KEGG genes, often of other species, which seem to stand in for this genome's matching genes.

1. 2-Hydroxybutyrate:NAD+ oxidoreductase, EC 1.1.1.27
   2-Hydroxybutyrate + NAD <=> NADH + H+ + 2-Oxobutyrate  (cytosol)
   Genes: gvh:HMPREF9231_0845 or gvg:HMPREF0421_20527

2. 2-Oxobutanoate formate lyase, EC 2.3.1.-, 2.3.1.54
   2-Oxobutyrate + CoA <=> Propionyl-CoA + Formate  (cytosol)
   Genes: gvg:HMPREF0421_20633

3. PTAALT-RXN, EC 2.3.1.-, 2.3.1.222, 2.3.1.8
   Phosphate + Propionyl-CoA <=> Propionyl phosphate + CoA  (cytosol)
   Genes: gvh:HMPREF9231_0975

4. ATP:propanoate phosphotransferase, EC 2.7.2.1, 2.7.2.15
   Propionate + ATP <=> ADP + Propionyl phosphate  (cytosol)
   Genes: gvg:HMPREF0421_20574

5. Propane-1,2-diol:NAD+ oxidoreductase, EC 1.1.1.77
   1,2-Propanediol + NAD <=> NADH + H+ + L-Lactaldehyde  (cytosol)
   Genes: gvh:HMPREF9231_0868

Genes: gvg:HMPREF0421_20633, gvh:HMPREF9231_0845, gvg:HMPREF0421_20527, gvh:HMPREF9231_0975, gvh:HMPREF9231_0868, gvg:HMPREF0421_20574

Subsystem: Propanoate metabolism